BIFADO (manuelgloeckler/ncmw): Fe+
Organism: an organism or community that the file does not name
4 reactions and 3 genes.

1. iron (II) transport via ABC system (periplasm)
   ATP_C10H16N5O13P3 [cytosol] + H2O_H2O [cytosol] + Fe2+_Fe [extraorganism] → ADP_C10H15N5O10P2 [cytosol] + H+ [cytosol] + Phosphate_H3O4P [cytosol] + Fe2+_Fe [cytosol]
   Genes: BIFADO_00962

2. iron (III) transport via ABC system (periplasm to cytoplasm), EC 3.6.3.30
   ATP_C10H16N5O13P3 [cytosol] + H2O_H2O [cytosol] + Fe3+_Fe [extraorganism] → ADP_C10H15N5O10P2 [cytosol] + H+ [cytosol] + Phosphate_H3O4P [cytosol] + Fe3+_Fe [cytosol]
   Genes: BIFADO_00962

3. iron (II) transport in via proton symport (periplasm)
   H+ [extraorganism] + Fe3+_Fe [extraorganism] → H+ [cytosol] + Fe3+_Fe [cytosol]
   Genes: BIFADO_00280

4. iron (II) transport in via proton symport (periplasm)
   H+ [extraorganism] + Fe2+_Fe [extraorganism] → H+ [cytosol] + Fe2+_Fe [cytosol]
   Genes: BIFADO_01558

Genes: BIFADO_00962, BIFADO_00280, BIFADO_01558